One subsystem of Path2Models BMID000000140223, a genome-scale metabolic model of Haemophilus somnus (strain 129Pt): 22 reactions and 49 genes.
The model assigns no subsystems; reactions are grouped by the KEGG pathway of their KEGG reaction, so a group may be only a fragment of its pathway. Arrows are two-way because the pipeline did not curate directions.

reaction | equation | compartment | EC | gene rule | PMID
10-Formyltetrahydrofolate:L-methionyl-tRNA N-formyltransferase | (6S)-5,6,7,8-tetrahydrofolate + N-formylmethionyl-tRNA(fMet) <=> 10-formyltetrahydrofolate(2-) + Met-tRNA(Met) | intracellular | 2.1.2.9 | HS_0040 | -
L-Methionine:tRNAMet ligase (AMP-forming) | H(+) + diphosphate(3-) + AMP + Met-tRNA(Met) <=> ATP + L-methionine zwitterion + tRNA(Met) | intracellular | 6.1.1.10 | HS_1179 or MetaCyc_GJ7V_1221_MONOMER | -
L-glutamate:tRNA(Glu) ligase (AMP-forming) | ATP + L-glutamate + tRNA(Glu) <=> diphosphate(3-) + AMP + L-glutamyl-tRNA(Glu) | intracellular | 6.1.1.17, 6.1.1.24 | HS_0456 or MetaCyc_GJ7V_475_MONOMER | -
L-Isoleucine:tRNA(Ile) ligase (AMP-forming) | H(+) + diphosphate(3-) + AMP + L-isoleucyl-tRNA(Ile) <=> L-isoleucine zwitterion + ATP + tRNA(Ile) | intracellular | 6.1.1.5 | HS_0186 or MetaCyc_GJ7V_192_MONOMER | -
L-Asparagine:tRNA(Asn) ligase (AMP-forming) | H(+) + diphosphate(3-) + AMP + Asn-tRNA(Asn) <=> L-asparagine zwitterion + ATP + tRNA(Asn) | intracellular | 6.1.1.22 | HS_0756 or MetaCyc_GJ7V_788_MONOMER | -
L-Histidine:tRNA(His) ligase (AMP-forming) | H(+) + diphosphate(3-) + AMP + L-histidyl-tRNA(His) <=> L-histidine zwitterion + ATP + tRNA(His) | intracellular | 6.1.1.21 | HS_0405 or MetaCyc_GJ7V_422_MONOMER | -
L-Phenylalanine:tRNA(Ala) ligase (AMP-forming) | H(+) + diphosphate(3-) + AMP + L-phenylalanyl-tRNA(Phe) <=> ATP + tRNA(Phe) + L-phenylalanine | intracellular | 6.1.1.20 | HS_0859 or HS_0861 or MetaCyc_GJ7V_892_MONOMER or MetaCyc_GJ7V_894_MONOMER | -
L-Arginine:tRNA(Arg) ligase (AMP-forming) | 2 H(+) + diphosphate(3-) + AMP + Arg-tRNA(Arg) <=> ATP + L-argininium(1+) + tRNA(Arg) | intracellular | 6.1.1.19 | HS_0955 or MetaCyc_GJ7V_989_MONOMER | -
L-Glutamine:tRNA(Gln) ligase (AMP-forming) | H(+) + diphosphate(3-) + AMP + Gln-tRNA(Gln) <=> ATP + L-glutamine zwitterion + tRNA(Gln) | intracellular | 6.1.1.18 | HS_0895 or MetaCyc_GJ7V_928_MONOMER | -
L-Cysteine:tRNA(Cys) ligase (AMP-forming) | H(+) + ATP + L-cysteine zwitterion + tRNA(Cys) <=> diphosphate(3-) + AMP + L-cysteinyl-tRNA(Cys) | intracellular | 6.1.1.16 | HS_0242 or MetaCyc_GJ7V_253_MONOMER | -
glycine:tRNA(Gly) ligase (AMP-forming) | H(+) + diphosphate(3-) + AMP + glycyl-tRNA(Gly) <=> glycine + ATP + tRNA(Gly) | intracellular | 6.1.1.14 | HS_0479 or HS_1232 or MetaCyc_GJ7V_502_MONOMER or MetaCyc_GJ7V_1287_MONOMER | -
L-Aspartate:tRNA(Asp) ligase (AMP-forming) | ATP + L-aspartate(1-) + tRNA(Asp) <=> diphosphate(3-) + AMP + L-aspartyl-tRNA(Asn) | intracellular | 6.1.1.12, 6.1.1.23 | HS_1223 or MetaCyc_GJ7V_1267_MONOMER | -
L-Serine:tRNA(Ser) ligase (AMP-forming) | H(+) + diphosphate(3-) + AMP + L-seryl-tRNA(Ser) <=> ATP + L-serine + tRNA(Ser) | intracellular | 6.1.1.11 | HS_1075 or MetaCyc_GJ7V_1115_MONOMER | -
L-serine:tRNASec ligase (AMP-forming) | H(+) + ATP + L-serine + tRNA(Sec) <=> diphosphate(3-) + AMP + L-seryl-tRNA(Sec) | intracellular | 6.1.1.11 | HS_1075 or MetaCyc_GJ7V_1115_MONOMER | -
L-Valine:tRNAVal ligase (AMP-forming) | H(+) + diphosphate(3-) + AMP + L-valyl-tRNA(Val) <=> L-valine zwitterion + ATP + tRNA(Val) | intracellular | 6.1.1.9 | HS_1259 or MetaCyc_GJ7V_1314_MONOMER | -
L-Alanine:tRNA(Ala) ligase (AMP-forming) | H(+) + diphosphate(3-) + AMP + Ala-tRNA(Ala) <=> ATP + L-alanine zwitterion + tRNA(Ala) | intracellular | 6.1.1.7 | HS_1120 or MetaCyc_GJ7V_1162_MONOMER | -
L-Lysine:tRNALys ligase (AMP-forming) | H(+) + ATP + L-lysinium(1+) + MNXM95609 <=> diphosphate(3-) + AMP + L-lysyl-tRNA(Lys) | intracellular | 6.1.1.6 | HS_1008 or HS_1276 or HS_1477 or MetaCyc_GJ7V_1042_MONOMER or MetaCyc_GJ7V_1331_MONOMER or MetaCyc_GJ7V_1544_MONOMER | -
L-Leucine:tRNA(Leu) ligase (AMP-forming) | H(+) + diphosphate(3-) + AMP + Leu-tRNA(Leu) <=> L-leucine zwitterion + ATP + tRNA(Leu) | intracellular | 6.1.1.4 | HS_1557 or MetaCyc_GJ7V_1628_MONOMER | -
L-Threonine:tRNA(Thr) ligase (AMP-forming) | H(+) + diphosphate(3-) + AMP + L-threonyl-tRNA(Thr) <=> L-threonine zwitterion + ATP + tRNA(Thr) | intracellular | 6.1.1.3 | HS_0844 or MetaCyc_GJ7V_877_MONOMER | -
L-Tryptophan -tRNA(Trp) ligase (AMP-forming) | H(+) + diphosphate(3-) + AMP + L-tryptophyl-tRNA(Trp) <=> ATP + tRNA(Trp) + L-tryptophan zwitterion | intracellular | 6.1.1.2 | HS_0177 or MetaCyc_GJ7V_183_MONOMER | -
L-Tyrosine:tRNA(Tyr) ligase (AMP-forming) | H(+) + diphosphate(3-) + AMP + L-tyrosyl-tRNA(Tyr) <=> ATP + L-tyrosine zwitterion + tRNA(Tyr) | intracellular | 6.1.1.1 | HS_1307 or MetaCyc_GJ7V_1362_MONOMER | -
L-proline:tRNA(Pro) ligase (AMP-forming) | H(+) + diphosphate(3-) + AMP + L-prolyl-tRNA(Pro) <=> L-proline + ATP + tRNA(Pro) | intracellular | 6.1.1.15 | HS_1305 or MetaCyc_GJ7V_1360_MONOMER | -

Subsystem: Aminoacyl-tRNA biosynthesis